Organism: Saccharomyces cerevisiae S288C
Source: YMDB

Proteins
Probable 1-acyl-sn-glycerol-3-phosphate acyltransferase (SLC1, YDL052C, P33333); Glycerol-3-phosphate O-acyltransferase 1 (GPT1, YBL011W, P32784); Glycerol-3-phosphate O-acyltransferase 2 (GPT2, YKR067W, P36148); Lysophospholipid acyltransferase (ALE1, YOR175C, Q08548); CDP-diacylglycerol--glycerol-3-phosphate 3-phosphatidyltransferase (PGS1, YCL004W, P25578); Phosphatidate cytidylyltransferase (CDS1, YBR029C, P38221); Cardiolipin synthase (CRD1, YDL142C, Q07560); Lipase 5 (TGL5, YOR081C, Q12043); Lipase 4 (TGL4, YKR089C, P36165); Phosphatidylglycerophosphatase GEP4, mitochondrial (GEP4, YHR100C, P38812); Taz1p (N1NWI7); Cld1p (N1P9W4); Mitochondrial distribution and morphology protein 35 (MDM35, YKL053C-A, O60200); Mitochondrial distribution and morphology protein 10 (MDM10, YAL010C, P18409); Maintenance of mitochondrial morphology protein 1 (MMM1, YLL006W, P41800); Mitochondrial distribution and morphology protein 34 (MDM34, YGL219C, P53083); Phosphatidate cytidylyltransferase, mitochondrial (TAM41, YGR046W, P53230); Protein UPS1, mitochondrial (UPS1, YLR193C, Q05776); Lysophosphatidic acid:oleoyl-CoA acyltransferase 1 (LOA1, YPR139C, Q06508); Mitochondrial distribution and morphology protein 12 (MDM12, YOL009C, Q92328)

Metabolites
Coenzyme A; Glycerol 3-phosphate; Pyrophosphate; LPA(16:0/0:0); Cytidine triphosphate; Palmityl-CoA; Dihydroxyacetone phosphate; Cytidine monophosphate; NADPH; NADP; hexadec-2-enoyl-CoA; palmitoyl-CoA; hydron; water; phosphate; PA(16:0/16:1(9Z)); CL(12:0/15:1(9Z)/16:1(11Z)/27:0); 1-MLCL(0:0/16:0/16:0/16:0); 2-MLCL(16:0/16:0/16:0/0:0); CDP-DG(12:0/15:1(9Z)); CDP-DG(16:1(11Z)/27:0); PA(12:0/15:1(9Z)); PGP(16:0/16:0); PG(16:0/16:0); Glycerone phosphate

Reactions of these enzymes among the pathway's metabolites
1. PA(12:0/15:1(9Z)) + Hydrogen Ion + Cytidine triphosphate => Pyrophosphate + CDP-DG(12:0/15:1(9Z)); enzyme: Phosphatidate cytidylyltransferase (CDS1), Phosphatidate cytidylyltransferase, mitochondrial (TAM41)
2. CDP-DG(12:0/15:1(9Z)) + Glycerol 3-phosphate => PGP(16:0/16:0) + Hydrogen Ion + Cytidine monophosphate; enzyme: CDP-diacylglycerol--glycerol-3-phosphate 3-phosphatidyltransferase (PGS1)
3. PGP(16:0/16:0) + water => phosphate + PG(16:0/16:0); enzyme: Phosphatidylglycerophosphatase GEP4, mitochondrial (GEP4)
4. PG(16:0/16:0) + CDP-DG(16:1(11Z)/27:0) => Cytidine monophosphate + Hydrogen Ion + CL(12:0/15:1(9Z)/16:1(11Z)/27:0); enzyme: Cardiolipin synthase (CRD1)
5. CL(12:0/15:1(9Z)/16:1(11Z)/27:0) => 1-MLCL(0:0/16:0/16:0/16:0); enzyme: Cld1p (N1P9W4)
6. 2-MLCL(16:0/16:0/16:0/0:0) => CL(12:0/15:1(9Z)/16:1(11Z)/27:0); enzyme: Taz1p (N1NWI7)

Pathway: Cardiolipin Biosynthesis CL(12:0/15:1(9Z)/16:1(11Z)/27:0) (PW007094)